A KEGG organism pathway
Organism: Kyrpidia tusciae (Prokaryotes > Bacteria > Bacilli > Kyrpidia)
Derived from the reference map by orthology, which does not show that the pathway is active here.

## Reaction sequence 1
Step 1: Nitrate => Nitrite. Nitrite + Acceptor + H2O <=> Nitrate + Reduced acceptor (R00798, EC 1.7.99.-). Catalysed by nitrate reductase / nitrite oxidoreductase, alpha subunit: Btus_1655; nitrate reductase / nitrite oxidoreductase, beta subunit: Btus_1654; assimilatory nitrate reductase catalytic subunit: Btus_1163; nitrate reductase gamma subunit: Btus_1652.
Step 2: Nitrite => Ammonia. Ammonia + 3 NAD+ + 2 H2O <=> Nitrite + 3 NADH + 3 H+ (R00787, EC 1.7.1.4). Catalysed by nitrite reductase [NAD(P)H] small subunit: Btus_1161; nitrite reductase [NAD(P)H] large subunit: Btus_1162. Alternatively: Ammonia + 3 NADP+ + 2 H2O <=> Nitrite + 3 NADPH + 3 H+ (R00789, EC 1.7.1.4). Catalysed by nitrite reductase [NAD(P)H] small subunit: Btus_1161; nitrite reductase [NAD(P)H] large subunit: Btus_1162.

## Further reactions
* Nitric oxide => Nitrous oxide. 2 Nitric oxide + 2 Ferrocytochrome c + 2 H+ <=> Nitrous oxide + 2 Ferricytochrome c + H2O (R00294, EC 1.7.2.5). Catalysed by nitric oxide reductase subunit B: Btus_2112.
* Nitrate => Nitrite. Nitrate + Hydroquinone <=> Nitrite + Quinone + H2O (R09497, EC 1.7.5.1). Catalysed by nitrate reductase / nitrite oxidoreductase, alpha subunit: Btus_1655; nitrate reductase / nitrite oxidoreductase, beta subunit: Btus_1654; nitrate reductase gamma subunit: Btus_1652.

This pathway is Nitrogen cycle - Kyrpidia tusciae.
KEGG pathway bts01310
Class: Pathway map

## Modules complete in this genome
* Assimilatory nitrate reduction, nitrate => ammonia (M00531)
